One subsystem of V_parvula (behzadk/ParaGEM), a genome-scale metabolic model of an organism or community that the file does not name: 18 reactions and 22 genes.
The model file names no subsystems; reactions are grouped by the subsystem or pathway that their identifiers have in BiGG, VMH, KEGG or MetaCyc, so a group may be only a fragment of its pathway.

1. 3-deoxy-D-arabino-heptulosonate 7-phosphate synthetase, EC 2.5.1.54
   D-Erythrose 4-phosphate + H2O + Phosphoenolpyruvate -> 2-Dehydro-3-deoxy-D-arabino-heptonate 7-phosphate + Phosphate  (cytosol)
   Genes: ACZ25286_1

2. 3-dehydroquinate synthase, EC 4.2.3.4
   2-Dehydro-3-deoxy-D-arabino-heptonate 7-phosphate -> 3-Dehydroquinate + Phosphate  (cytosol)
   Genes: ACZ25287_1

3. 3-dehydroquinate dehydratase, irreversible, EC 4.2.1.10
   3-Dehydroquinate -> 3-Dehydroshikimate + H2O  (cytosol)
   Genes: ACZ25294_1

4. Shikimate dehydrogenase, EC 1.1.1.282
   3-Dehydroshikimate + H+ + NADPH <-> NADP+ + Shikimate  (cytosol)
   Genes: ACZ25291_1

5. Shikimate kinase, EC 2.7.1.71
   ATP + Shikimate -> ADP + H+ + Shikimate 5-phosphate  (cytosol)
   Genes: ACZ24472_1 or ACZ24755_1

6. 3-phosphoshikimate 1-carboxyvinyltransferase, EC 2.5.1.19
   Phosphoenolpyruvate + Shikimate 5-phosphate <-> 5-O-(1-Carboxyvinyl)-3-phosphoshikimate + Phosphate  (cytosol)
   Genes: ACZ25288_1

7. Chorismate synthase, EC 4.2.3.5
   5-O-(1-Carboxyvinyl)-3-phosphoshikimate -> Chorismate + Phosphate  (cytosol)
   Genes: ACZ25289_1

8. Anthranilate synthase, EC 4.1.3.27
   Chorismate + L-Glutamine -> Anthranilate + L-Glutamate + H+ + Pyruvate  (cytosol)
   Genes: ACZ23846_1 or ACZ23847_1 or ACZ24834_1 or (ACZ23846_1 and ACZ23847_1)

9. Anthranilate phosphoribosyltransferase, EC 2.4.2.18
   Anthranilate + 5-Phospho-alpha-D-ribose 1-diphosphate -> Diphosphate + N-(5-Phospho-D-ribosyl)anthranilate  (cytosol)
   Genes: ACZ23846_1 or ACZ23847_1 or ACZ23848_1

10. Phosphoribosylanthranilate isomerase (irreversible), EC 5.3.1.24
   N-(5-Phospho-D-ribosyl)anthranilate -> 1-(2-Carboxyphenylamino)-1-deoxy-D-ribulose 5-phosphate  (cytosol)
   Genes: ACZ23849_1

11. Indole-3-glycerol-phosphate synthase, EC 4.1.1.48
   1-(2-Carboxyphenylamino)-1-deoxy-D-ribulose 5-phosphate + H+ -> C'-(3-Indolyl)-glycerol 3-phosphate + CO2 + H2O  (cytosol)
   Genes: ACZ23849_1

12. Tryptophan synthase (indoleglycerol phosphate), EC 4.2.1.20
   C'-(3-Indolyl)-glycerol 3-phosphate + L-Serine -> Glyceraldehyde 3-phosphate + H2O + L-Tryptophan  (cytosol)
   Genes: ACZ23850_1 and ACZ23851_1

13. Tryptophan synthase (indoleglycerol phosphate), EC 4.2.1.20
   C'-(3-Indolyl)-glycerol 3-phosphate -> Glyceraldehyde 3-phosphate + Indole  (cytosol)
   Genes: ACZ23851_1

14. Tryptophan synthase (indole), EC 4.2.1.20
   Indole + L-Serine -> H2O + L-Tryptophan  (cytosol)
   Genes: ACZ23850_1

15. Phenylalanine transaminase, EC 2.6.1.9
   2-Oxoglutarate + L-Phenylalanine <-> L-Glutamate + Phenylpyruvate  (cytosol)
   Genes: ACZ23821_1 or ACZ23822_1 or ACZ24015_1 or ACZ24429_1 or ACZ24786_1

16. Tyrosine transaminase, EC 2.6.1.1, 2.6.1.5, 2.6.1.57
   2-Oxoglutarate + L-Tyrosine <-> 3-(4-Hydroxyphenyl)pyruvate + L-Glutamate  (cytosol)
   Genes: ACZ23821_1 or ACZ23822_1 or ACZ24015_1 or ACZ24786_1

17. Chorismate mutase, EC 5.4.99.5
   Chorismate -> Prephenate  (cytosol)
   Genes: ACZ24579_1 or ACZ25286_1 or ACZ25290_1

18. Prephenate dehydratase, EC 4.2.1.91
   H+ + Prephenate -> CO2 + H2O + Phenylpyruvate  (cytosol)
   Genes: ACZ25290_1

Genes: ACZ23846_1, ACZ23847_1, ACZ23848_1, ACZ24834_1, ACZ24579_1, ACZ25286_1, ACZ25290_1, ACZ25289_1, ACZ25287_1, ACZ25294_1, ACZ23849_1, ACZ23821_1, ACZ23822_1, ACZ24015_1, ACZ24429_1, ACZ24786_1, ACZ25288_1, ACZ25291_1, ACZ24472_1, ACZ24755_1, ACZ23850_1, ACZ23851_1

Subsystem: Tyrosine, Tryptophan, and Phenylalanine Metabolism